One subsystem of FNEB6-bin-6_model_KBase_model (celawson87/reverseEcology), a genome-scale metabolic model of an organism or community that the file does not name: 12 reactions and 11 genes.
The model file names no subsystems; reactions are grouped by the subsystem or pathway that their identifiers have in BiGG, VMH, KEGG or MetaCyc, so a group may be only a fragment of its pathway.

1. ATP:pantothenate 4'-phosphotransferase, EC 2.7.1.33
   ATP + PAN ⇌ ADP + H+ + 4-phosphopantothenate  (cytosol_0)
   Genes: FNEB6-bin-6.genome.CDS.8675 or FNEB6-bin-6.genome.CDS.5507

2. 4 Phosphopantothenate L cysteine ligase, EC 6.3.2.5
   CTP + L-Cysteine + 4-phosphopantothenate → PPi + CMP + 2 H+ + (R)-4'-Phosphopantothenoyl-L-cysteine  (cytosol_0)
   Genes: FNEB6-bin-6.genome.CDS.4713

3. N-[(R)-4'-Phosphopantothenoyl]-L-cysteine carboxy-lyase, EC 4.1.1.36
   H+ + (R)-4'-Phosphopantothenoyl-L-cysteine → CO2 + Phosphopantetheine  (cytosol_0)
   Genes: (FNEB6-bin-6.genome.CDS.4713) and (FNEB6-bin-6.genome.CDS.4713)

4. ATP:pantetheine-4'-phosphate adenylyltransferase, EC 2.7.7.3
   ATP + Phosphopantetheine ⇌ PPi + Dephospho-CoA  (cytosol_0)
   Genes: FNEB6-bin-6.genome.CDS.7878

5. ATP:dephospho-CoA 3'-phosphotransferase, EC 2.7.1.24
   ATP + Dephospho-CoA → ADP + CoA + H+  (cytosol_0)
   Genes: FNEB6-bin-6.genome.CDS.6853

6. 4 Phosphopantothenate L cysteine ligase, EC 6.3.2.5, 6.3.2.51
   ATP + L-Cysteine + 4-phosphopantothenate → PPi + AMP + 2 H+ + (R)-4'-Phosphopantothenoyl-L-cysteine  (cytosol_0)
   Genes: FNEB6-bin-6.genome.CDS.4713

7. Pantoate NADP 2 oxidoreductase, EC 1.1.1.169
   NADP + Pantoate ⇌ NADPH + H+ + 2-Dehydropantoate  (cytosol_0)
   Genes: FNEB6-bin-6.genome.CDS.6677

8. 5 10 Methylenetetrahydrofolate 3 methyl 2 oxobutanoate hydroxymethyltransferase, EC 2.1.2.11
   H2O + 3-Methyl-2-oxobutanoate + 5-10-Methylenetetrahydrofolate ⇌ Tetrahydrofolate + 2-Dehydropantoate  (cytosol_0)
   Genes: ((FNEB6-bin-6.genome.CDS.5765)) or ((FNEB6-bin-6.genome.CDS.5602))

9. 2,3-Dihydroxy-3-methylbutanoate:NADP+ oxidoreductase (isomerizing), EC 1.1.1.86
   NADPH + H+ + ALCTT ⇌ NADP + 2,3-Dihydroxy-isovalerate  (cytosol_0)
   Genes: ((FNEB6-bin-6.genome.CDS.6677)) or ((FNEB6-bin-6.genome.CDS.6677))

10. 2,3-Dihydroxy-3-methylbutanoate hydro-lyase, EC 4.2.1.9
   2,3-Dihydroxy-isovalerate → H2O + 3-Methyl-2-oxobutanoate  (cytosol_0)
   Genes: FNEB6-bin-6.genome.CDS.6680

11. [Acyl-carrier-protein] 4'-pantetheine-phosphohydrolase, EC 3.1.4.14
   H2O + ACP → 2 H+ + Phosphopantetheine + apo-ACP  (cytosol_0)
   Genes: FNEB6-bin-6.genome.CDS.5845

12. CoA:apo-[acyl-carrier-protein] pantetheinephosphotransferase, EC 2.7.8.-, 2.7.8.7
   CoA + apo-ACP ⇌ Adenosine 3-5-bisphosphate + ACP  (cytosol_0)
   Genes: FNEB6-bin-6.genome.CDS.7415

Subsystem: Pantothenate and CoA biosynthesis